One subsystem of SRR22360834_bin.7 (ParkinsonLab/Chicken_microbiome), a genome-scale metabolic model of an organism or community that the file does not name: 8 reactions and 2 genes.

1. Octanoyl-[acyl-carrier protein]:malonyl-[acyl-carrier-protein] C-acyltransferase (decarboxylating), EC 2.3.1.180
   H+ + Octanoyl-ACP + Malonyl-acyl-carrierprotein- → CO2 + 3-oxodecanoyl-acp + ACP  (cytosol)
   Genes: k141_59022_3633_2719

2. Tetradecanoyl-[acyl-carrier protein]:malonyl-[acyl-carrier-protein] C-acyltransferase (decarboxylating), EC 2.3.1.180
   H+ + Malonyl-acyl-carrierprotein- + Myristoyl-ACP → CO2 + ACP + 3-oxohexadecanoyl-acp  (cytosol)
   Genes: k141_59022_3633_2719

3. dodecanoyl-[acyl-carrier-protein]:malonyl-[acyl-carrier-protein] C-acyltransferase (decarboxylating), EC 2.3.1.180
   H+ + Malonyl-acyl-carrierprotein- + Dodecanoyl-ACP → CO2 + ACP + 3-oxotetradecanoyl-acp  (cytosol)
   Genes: k141_59022_3633_2719

4. butyryl-[acyl-carrier protein]:malonyl-[acyl-carrier-protein] C-acyltransferase (decarboxylating), EC 2.3.1.180
   H+ + Malonyl-acyl-carrierprotein- + Butyryl-ACP → CO2 + ACP + 3-Oxohexanoyl-[acp]  (cytosol)
   Genes: k141_59022_3633_2719

5. Acyl-[acyl-carrier-protein]:malonyl-[acyl-carrier-protein] C-acyltransferase (decarboxylating), EC 2.3.1.180
   H+ + Malonyl-acyl-carrierprotein- + Acetyl-ACP → CO2 + ACP + Acetoacetyl-ACP  (cytosol)
   Genes: k141_59022_3633_2719

6. Decanoyl-[acyl-carrier protein]:malonyl-[acyl-carrier-protein] C-acyltransferase (decarboxylating), EC 2.3.1.180
   H+ + Malonyl-acyl-carrierprotein- + Decanoyl-ACP → CO2 + ACP + 3-oxododecanoyl-acp  (cytosol)
   Genes: k141_59022_3633_2719

7. hexanoyl-[acyl-carrier protein]:malonyl-[acyl-carrier-protein] C-acyltransferase (decarboxylating), EC 2.3.1.180
   H+ + Malonyl-acyl-carrierprotein- + Hexanoyl-ACP → CO2 + ACP + 3-oxooctanoyl-acp  (cytosol)
   Genes: k141_59022_3633_2719

8. Dodecanoyl-[acyl-carrier-protein] hydrolase, EC 3.1.2.21
   H2O + Dodecanoyl-ACP → H+ + ACP + ddca  (cytosol)
   Genes: k141_57195_1288_3027

Subsystem: odd iso-branched-chain fatty acid biosynthesis